One subsystem of m9-EX_glc_e:3.72-EX_glcn_e:3.72Context_Model (extrevaro/e-merlin), a genome-scale metabolic model of Pseudomonas putida KT2440: 30 reactions and 40 genes.
The model file names no subsystems; reactions are grouped by the subsystem or pathway that their identifiers have in BiGG, VMH, KEGG or MetaCyc, so a group may be only a fragment of its pathway.

reaction | equation | compartment | EC | gene rule | PMID
Carnosine transport via ABC system  periplasm | ATP C10H12N5O13P3 [cytosol] + L-Carnosine [periplasm] + H2O [cytosol] => ADP C10H12N5O10P2 [cytosol] + L-Carnosine [cytosol] + H+ [cytosol] + Phosphate [cytosol] | several | - | (PP_0878 and PP_0879 and PP_0880 and PP_0881 and PP_0882) or (PP_0878 and PP_0879 and PP_0880 and PP_0881 and PP_0884) or (PP_0878 and PP_0879 and PP_0880 and PP_0881 and PP_0885) | -
D lysine transport via ABC system  periplasm | ATP C10H12N5O13P3 [cytosol] + H2O [cytosol] + D-Lysine [periplasm] => ADP C10H12N5O10P2 [cytosol] + H+ [cytosol] + D-Lysine [cytosol] + Phosphate [cytosol] | several | - | (PP_0280 and PP_0281 and PP_0282 and PP_0283) or (PP_3593 and PP_3594 and PP_3595 and PP_3597) or (PP_4483 and PP_4484 and PP_4485 and PP_4486) | -
Glycine betaine transport via ABC system  periplasm | ATP C10H12N5O13P3 [cytosol] + N,N-Dimethylglycine [periplasm] + H2O [cytosol] => ADP C10H12N5O10P2 [cytosol] + N,N-Dimethylglycine [cytosol] + H+ [cytosol] + Phosphate [cytosol] | several | - | PP_0294 and PP_0295 and PP_0296 | -
L Glycinylglutamine  Gly Gln  transport via ABC system  periplasm | ATP C10H12N5O13P3 [cytosol] + L glycinylglutamine [periplasm] + H2O [cytosol] => ADP C10H12N5O10P2 [cytosol] + H+ [cytosol] + L glycinylglutamine [cytosol] + Phosphate [cytosol] | several | - | (PP_0878 and PP_0879 and PP_0880 and PP_0881 and PP_0882) or (PP_0878 and PP_0879 and PP_0880 and PP_0881 and PP_0884) or (PP_0878 and PP_0879 and PP_0880 and PP_0881 and PP_0885) | -
L Glycinylglutamate  Gly Glu  transport via ABC system  periplasm | ATP C10H12N5O13P3 [cytosol] + L glycinylglutamate [periplasm] + H2O [cytosol] => ADP C10H12N5O10P2 [cytosol] + H+ [cytosol] + L glycinylglutamate [cytosol] + Phosphate [cytosol] | several | - | (PP_0878 and PP_0879 and PP_0880 and PP_0881 and PP_0882) or (PP_0878 and PP_0879 and PP_0880 and PP_0881 and PP_0884) or (PP_0878 and PP_0879 and PP_0880 and PP_0881 and PP_0885) | -
L Glycinilglycine  Gly Gly  transport via ABC system  periplasm | ATP C10H12N5O13P3 [cytosol] + Glycylglycine C4H8N2O3 [periplasm] + H2O [cytosol] => ADP C10H12N5O10P2 [cytosol] + H+ [cytosol] + Glycylglycine C4H8N2O3 [cytosol] + Phosphate [cytosol] | several | - | (PP_0878 and PP_0879 and PP_0880 and PP_0881 and PP_0882) or (PP_0878 and PP_0879 and PP_0880 and PP_0881 and PP_0884) or (PP_0878 and PP_0879 and PP_0880 and PP_0881 and PP_0885) | -
L Glycinylmethionine  Gly Met  transport via ABC system  periplasm | ATP C10H12N5O13P3 [cytosol] + L Glycinylmethionine [periplasm] + H2O [cytosol] => ADP C10H12N5O10P2 [cytosol] + H+ [cytosol] + L Glycinylmethionine [cytosol] + Phosphate [cytosol] | several | - | (PP_0878 and PP_0879 and PP_0880 and PP_0881 and PP_0882) or (PP_0878 and PP_0879 and PP_0880 and PP_0881 and PP_0884) or (PP_0878 and PP_0879 and PP_0880 and PP_0881 and PP_0885) | -
L Glycinilphenylalanin  Gly Phe  transport via ABC system  periplasm | ATP C10H12N5O13P3 [cytosol] + Glycylphenylalanine [periplasm] + H2O [cytosol] => ADP C10H12N5O10P2 [cytosol] + H+ [cytosol] + Glycylphenylalanine [cytosol] + Phosphate [cytosol] | several | - | (PP_0878 and PP_0879 and PP_0880 and PP_0881 and PP_0882) or (PP_0878 and PP_0879 and PP_0880 and PP_0881 and PP_0884) or (PP_0878 and PP_0879 and PP_0880 and PP_0881 and PP_0885) | -
L Glycinylserine  Gly Ser  transport via ABC system  periplasm | ATP C10H12N5O13P3 [cytosol] + L glycinylserine [periplasm] + H2O [cytosol] => ADP C10H12N5O10P2 [cytosol] + H+ [cytosol] + L glycinylserine [cytosol] + Phosphate [cytosol] | several | - | (PP_0878 and PP_0879 and PP_0880 and PP_0881 and PP_0882) or (PP_0878 and PP_0879 and PP_0880 and PP_0881 and PP_0884) or (PP_0878 and PP_0879 and PP_0880 and PP_0881 and PP_0885) | -
L Histidinylglycine  His Gly  transport via ABC system  periplasm | ATP C10H12N5O13P3 [cytosol] + H2O [cytosol] + L histidinylglycine [periplasm] => ADP C10H12N5O10P2 [cytosol] + H+ [cytosol] + L histidinylglycine [cytosol] + Phosphate [cytosol] | several | - | (PP_0878 and PP_0879 and PP_0880 and PP_0881 and PP_0882) or (PP_0878 and PP_0879 and PP_0880 and PP_0881 and PP_0884) or (PP_0878 and PP_0879 and PP_0880 and PP_0881 and PP_0885) | -
L Histidinylhistidine  His His  transport via ABC system  periplasm | ATP C10H12N5O13P3 [cytosol] + H2O [cytosol] + L histidinylhistidine [periplasm] => ADP C10H12N5O10P2 [cytosol] + H+ [cytosol] + L histidinylhistidine [cytosol] + Phosphate [cytosol] | several | - | (PP_0878 and PP_0879 and PP_0880 and PP_0881 and PP_0882) or (PP_0878 and PP_0879 and PP_0880 and PP_0881 and PP_0884) or (PP_0878 and PP_0879 and PP_0880 and PP_0881 and PP_0885) | -
L leucylleucine  leuleu  transport via ABC system  periplasm | ATP C10H12N5O13P3 [cytosol] + Leucylleucine [periplasm] + H2O [cytosol] => ADP C10H12N5O10P2 [cytosol] + H+ [cytosol] + Leucylleucine [cytosol] + Phosphate [cytosol] | several | - | (PP_0878 and PP_0879 and PP_0880 and PP_0881 and PP_0882) or (PP_0878 and PP_0879 and PP_0880 and PP_0881 and PP_0884) or (PP_0878 and PP_0879 and PP_0880 and PP_0881 and PP_0885) | -
Phenylacetaldehyde transport via ABC system  periplasm | ATP C10H12N5O13P3 [cytosol] + H2O [cytosol] + Phenylacetaldehyde [periplasm] => ADP C10H12N5O10P2 [cytosol] + H+ [cytosol] + Phenylacetaldehyde [cytosol] + Phosphate [cytosol] | several | - | PP_3466 or (PP_2673 and PP_2676) | -
Phenyl ethylamine transport via ABC system  periplasm | ATP C10H12N5O13P3 [cytosol] + H2O [cytosol] + Phenethylamine [periplasm] => ADP C10H12N5O10P2 [cytosol] + H+ [cytosol] + Phosphate [cytosol] + Phenethylamine [cytosol] | several | - | PP_3466 | -
D amino valeric acid transport via ABC system  periplasm | 5-Aminopentanoate [periplasm] + ATP C10H12N5O13P3 [cytosol] + H2O [cytosol] => 5-Aminopentanoate [cytosol] + ADP C10H12N5O10P2 [cytosol] + H+ [cytosol] + Phosphate [cytosol] | several | - | PP_1137 and PP_1138 and PP_1139 and PP_1140 and PP_1141 | -
L Alaninylglutamate  LalaLglu  transport via ABC system  periplasm | L-alanine-L-glutamate [periplasm] + ATP C10H12N5O13P3 [cytosol] + H2O [cytosol] => L-alanine-L-glutamate [cytosol] + ADP C10H12N5O10P2 [cytosol] + H+ [cytosol] + Phosphate [cytosol] | several | - | (PP_0878 and PP_0879 and PP_0880 and PP_0881 and PP_0882) or (PP_0878 and PP_0879 and PP_0880 and PP_0881 and PP_0884) or (PP_0878 and PP_0879 and PP_0880 and PP_0881 and PP_0885) | -
L Alaninylhistidine  Ala His  transport via ABC system  periplasm | ATP C10H12N5O13P3 [cytosol] + L alaninylhistidine [periplasm] + H2O [cytosol] => ADP C10H12N5O10P2 [cytosol] + L alaninylhistidine [cytosol] + H+ [cytosol] + Phosphate [cytosol] | several | - | (PP_0878 and PP_0879 and PP_0880 and PP_0881 and PP_0882) or (PP_0878 and PP_0879 and PP_0880 and PP_0881 and PP_0884) or (PP_0878 and PP_0879 and PP_0880 and PP_0881 and PP_0885) | -
L Alaninylleucine  Ala Leu  transport via ABC system  periplasm | ATP C10H12N5O13P3 [cytosol] + L alaninylleucine [periplasm] + H2O [cytosol] => ADP C10H12N5O10P2 [cytosol] + L alaninylleucine [cytosol] + H+ [cytosol] + Phosphate [cytosol] | several | - | (PP_0878 and PP_0879 and PP_0880 and PP_0881 and PP_0882) or (PP_0878 and PP_0879 and PP_0880 and PP_0881 and PP_0884) or (PP_0878 and PP_0879 and PP_0880 and PP_0881 and PP_0885) | -
L Alaninylthreonine  Ala thr  transport via ABC system  periplasm | ATP C10H12N5O13P3 [cytosol] + L alaninylthreonine [periplasm] + H2O [cytosol] => ADP C10H12N5O10P2 [cytosol] + L alaninylthreonine [cytosol] + H+ [cytosol] + Phosphate [cytosol] | several | - | (PP_0878 and PP_0879 and PP_0880 and PP_0881 and PP_0882) or (PP_0878 and PP_0879 and PP_0880 and PP_0881 and PP_0884) or (PP_0878 and PP_0879 and PP_0880 and PP_0881 and PP_0885) | -
L Alaninyltryptophan  Ala Trp  transport via ABC system  periplasm | ATP C10H12N5O13P3 [cytosol] + L alaninyltryptophan [periplasm] + H2O [cytosol] => ADP C10H12N5O10P2 [cytosol] + L alaninyltryptophan [cytosol] + H+ [cytosol] + Phosphate [cytosol] | several | - | (PP_0878 and PP_0879 and PP_0880 and PP_0881 and PP_0882) or (PP_0878 and PP_0879 and PP_0880 and PP_0881 and PP_0884) or (PP_0878 and PP_0879 and PP_0880 and PP_0881 and PP_0885) | -
Beta alanyl L alanine transport via ABC system  periplasm | ATP C10H12N5O13P3 [cytosol] + Beta alanylL alanine [periplasm] + H2O [cytosol] => ADP C10H12N5O10P2 [cytosol] + Beta alanylL alanine [cytosol] + H+ [cytosol] + Phosphate [cytosol] | several | - | (PP_0878 and PP_0879 and PP_0880 and PP_0881 and PP_0882) or (PP_0878 and PP_0879 and PP_0880 and PP_0881 and PP_0884) or (PP_0878 and PP_0879 and PP_0880 and PP_0881 and PP_0885) | -
Beta alanyl beta alanine transport via ABC system  periplasm | ATP C10H12N5O13P3 [cytosol] + Beta alanyl beta alanine [periplasm] + H2O [cytosol] => ADP C10H12N5O10P2 [cytosol] + Beta alanyl beta alanine [cytosol] + H+ [cytosol] + Phosphate [cytosol] | several | - | (PP_0878 and PP_0879 and PP_0880 and PP_0881 and PP_0882) or (PP_0878 and PP_0879 and PP_0880 and PP_0881 and PP_0884) or (PP_0878 and PP_0879 and PP_0880 and PP_0881 and PP_0885) | -
Beta alanyl L glycine transport via ABC system  periplasm | ATP C10H12N5O13P3 [cytosol] + Beta alanylL glycine [periplasm] + H2O [cytosol] => ADP C10H12N5O10P2 [cytosol] + Beta alanylL glycine [cytosol] + H+ [cytosol] + Phosphate [cytosol] | several | - | (PP_0878 and PP_0879 and PP_0880 and PP_0881 and PP_0882) or (PP_0878 and PP_0879 and PP_0880 and PP_0881 and PP_0884) or (PP_0878 and PP_0879 and PP_0880 and PP_0881 and PP_0885) | -
Beta alanyl L leucine transport via ABC system  periplasm | ATP C10H12N5O13P3 [cytosol] + Beta alanylL leucine [periplasm] + H2O [cytosol] => ADP C10H12N5O10P2 [cytosol] + Beta alanylL leucine [cytosol] + H+ [cytosol] + Phosphate [cytosol] | several | - | (PP_0878 and PP_0879 and PP_0880 and PP_0881 and PP_0882) or (PP_0878 and PP_0879 and PP_0880 and PP_0881 and PP_0884) or (PP_0878 and PP_0879 and PP_0880 and PP_0881 and PP_0885) | -
Beta alanyl L alanine transport via ABC system  periplasm | ATP C10H12N5O13P3 [cytosol] + Beta Alaninamide [periplasm] + H2O [cytosol] => ADP C10H12N5O10P2 [cytosol] + Beta Alaninamide [cytosol] + H+ [cytosol] + Phosphate [cytosol] | several | - | (PP_0878 and PP_0879 and PP_0880 and PP_0881 and PP_0882) or (PP_0878 and PP_0879 and PP_0880 and PP_0881 and PP_0884) or (PP_0878 and PP_0879 and PP_0880 and PP_0881 and PP_0885) | -
D Ornithine transport via ABC system  periplasm | ATP C10H12N5O13P3 [cytosol] + H2O [cytosol] + D-Ornithine [periplasm] => ADP C10H12N5O10P2 [cytosol] + H+ [cytosol] + D-Ornithine [cytosol] + Phosphate [cytosol] | several | - | PP_0280 and PP_0281 and PP_0282 and PP_0283 | -
D valine transport via ABC system  periplasm | ATP C10H12N5O13P3 [cytosol] + H2O [cytosol] + D Valine [periplasm] => ADP C10H12N5O10P2 [cytosol] + H+ [cytosol] + Phosphate [cytosol] + D Valine [cytosol] | several | - | PP_4863 and PP_4864 and PP_4865 and PP_4866 and PP_4867 | -
GABA transport via ABC system  periplasm | 4-Aminobutanoate [periplasm] + ATP C10H12N5O13P3 [cytosol] + H2O [cytosol] => 4-Aminobutanoate [cytosol] + ADP C10H12N5O10P2 [cytosol] + H+ [cytosol] + Phosphate [cytosol] | several | - | PP_3814 and PP_3815 and PP_3816 and PP_3817 | -
Cis 4 Hydroxy D proline transport via ABC system | Cis 4 Hydroxy D proline [periplasm] + ATP C10H12N5O13P3 [cytosol] + H2O [cytosol] => Cis 4 Hydroxy D proline [cytosol] + ADP C10H12N5O10P2 [cytosol] + H+ [cytosol] + Phosphate [cytosol] | several | - | PP_1259 | -
Trans 4 Hydroxy D proline transport via ABC system | Trans 4 Hydroxy L proline C5H9NO3 [periplasm] + ATP C10H12N5O13P3 [cytosol] + H2O [cytosol] => Trans 4 Hydroxy L proline C5H9NO3 [cytosol] + ADP C10H12N5O10P2 [cytosol] + H+ [cytosol] + Phosphate [cytosol] | several | - | PP_1259 | -

Genes: PP_0878, PP_0879, PP_0880, PP_0881, PP_0882, PP_0884, PP_0885, PP_0280, PP_0281, PP_0282, PP_0283, PP_3593, PP_3594, PP_3595, PP_3597, PP_4483, PP_4484, PP_4485, PP_4486, PP_0294, PP_0295, PP_0296, PP_3466, PP_2673, PP_2676, PP_1137, PP_1138, PP_1139, PP_1140, PP_1141, PP_4863, PP_4864, PP_4865, PP_4866, PP_4867, PP_3814, PP_3815, PP_3816, PP_3817, PP_1259

Subsystem: Transport, ABC system